One subsystem of filtered-Reactions.tbl (DriesClose/Validation-PaRMMoSaHN), a genome-scale metabolic model of an organism or community that the file does not name: 5 reactions and 5 genes.

1. murein D,D-carboxypeptidase (murein5p5p) (periplasm), EC 3.4.16.4
   H2O + two linked disacharide pentapeptide murein units (uncrosslinked, middle of chain) <=> D-Alanine + two linked disacharide pentapeptide and tetrapeptide murein units (uncrosslinked, middle of chain)  (cytosol)
   Genes: KDHFCO_01895 or KDHFCO_02115 or KDHFCO_02655 or KDHFCO_08720 or KDHFCO_12405

2. murein D,D-carboxypeptidase (murein5px4p) (periplasm), EC 3.4.16.4
   D-Alanine + two disacharide linked murein units, tetrapeptide corsslinked tetrapeptide (A2pm->D-ala) (middle of chain) => H2O + two disacharide linked murein units, pentapeptide crosslinked tetrapeptide (A2pm->D-ala) (middle of chain)  (cytosol)
   Genes: KDHFCO_01895 or KDHFCO_02115 or KDHFCO_02655 or KDHFCO_08720 or KDHFCO_12405

3. murein D,D-carboxypeptidase (murein5px4px4p) (periplasm), EC 3.4.16.4
   D-Alanine + three disacharide linked murein units (tetrapeptide crosslinked tetrapeptide (A2pm->D-ala) & tetrapeptide corsslinked tetrapeptide (A2pm->D-ala)) (middle of chain) => H2O + three disacharide linked murein units (pentapeptide crosslinked tetrapeptide (A2pm->D-ala) tetrapeptide corsslinked tetrapeptide (A2pm->D-ala)) (middle of chain)  (cytosol)
   Genes: KDHFCO_01895 or KDHFCO_02115 or KDHFCO_02655 or KDHFCO_08720 or KDHFCO_12405

4. murein D,D-carboxypeptidase (murein5p4p) (periplasm), EC 3.4.16.4
   H2O + two linked disacharide pentapeptide and tetrapeptide murein units (uncrosslinked, middle of chain) <=> D-Alanine + two linked disacharide tetrapeptide murein units (uncrosslinked, middle of chain)  (cytosol)
   Genes: KDHFCO_01895 or KDHFCO_02115 or KDHFCO_02655 or KDHFCO_08720 or KDHFCO_12405

5. murein D,D-carboxypeptidase (murein5p3p) (periplasm), EC 3.4.16.4
   H2O + two linked disacharide pentapeptide and tripeptide murein units (uncrosslinked, middle of chain) <=> D-Alanine + two linked disacharide tetrapeptide and tripeptide murein units (uncrosslinked, middle of chain)  (cytosol)
   Genes: KDHFCO_01895 or KDHFCO_02115 or KDHFCO_02655 or KDHFCO_08720 or KDHFCO_12405

Genes: KDHFCO_01895, KDHFCO_02115, KDHFCO_02655, KDHFCO_08720, KDHFCO_12405

Subsystem: peptidoglycan maturation (meso-diaminopimelate containing)